Cardiolipin Biosynthesis CL(a-13:0/19:0/22:0/a-25:0) (SMP0245367)

Organism: Homo sapiens
Category: Metabolite Pathway / Metabolic

Reactions among these elements:
1. Dihydroxyacetone phosphate + NADH => Glycerol 3-phosphate + NAD; enzyme: Glycerol-3-phosphate dehydrogenase [NAD(+)], cytoplasmic (GPD1)
2. Anteisotridecanoyl-CoA + Glycerol 3-phosphate => Coenzyme A + LysoPA(a-13:0/0:0); enzyme: Glycerol-3-phosphate acyltransferase (GPAM)

Proteins:
Glycerol-3-phosphate dehydrogenase [NAD(+)], cytoplasmic (GPD1, P21695); 1-Acyl-sn-glycerol-3-phosphate acyltransferase epsilon (AGPAT5, Q9NUQ2); Phosphatidate cytidylyltransferase 2 (CDS2, O95674); CDP-diacylglycerol--glycerol-3-phosphate 3-phosphatidyltransferase, mitochondrial (PGS1, Q32NB8); Phosphatidylglycerophosphatase and protein-tyrosine phosphatase 1 (PTPMT1, Q8WUK0); Cardiolipin synthase (CRLS1, Q9UJA2); Glycerol-3-phosphate acyltransferase

Genes in the diagram:
GPAM

Metabolites:
Anteisotridecanoyl-CoA; Coenzyme A; Cytidine monophosphate; Cytidine triphosphate; Dihydroxyacetone phosphate; Glycerol 3-phosphate; Hydrogen Ion; LysoPA(a-13:0/0:0); NAD; NADH; Nonadecanoyl-CoA; PG(16:0/16:0); Phosphate; Pyrophosphate; Water

Description:
Cardiolipin (CL) is an important component of the inner mitochondrial membrane where it constitutes about 20% of the total lipid composition. It is essential for the optimal function of numerous enzymes that are involved in mitochondrial energy metabolism (Wikipedia). Cardiolipin biosynthesis occurs mainly in the mitochondria, but there also exists an alternative synthesis route for CDP-diacylglycerol that takes place in the endoplasmic reticulum. This second route may supplement this pathway. All membrane-localized enzymes are coloured dark green in the image. First, dihydroxyacetone phosphate (or glycerone phosphate) from glycolysis is used by the cytosolic enzyme glycerol-3-phosphate dehydrogenase [NAD(+)] to synthesize sn-glycerol 3-phosphate. Second, the mitochondrial outer membrane enzyme glycerol-3-phosphate acyltransferase esterifies an acyl-group to the sn-1 position of sn-glycerol 3-phosphate to form 1-acyl-sn-glycerol 3-phosphate (lysophosphatidic acid or LPA). Third, the enzyme 1-acyl-sn-glycerol-3-phosphate acyltransferase converts LPA into phosphatidic acid (PA or 1,2-diacyl-sn-glycerol 3-phosphate) by esterifying an acyl-group to the sn-2 position of the glycerol backbone. PA is then transferred to the inner mitochondrial membrane to continue cardiolipin synthesis. Fourth, magnesium-dependent phosphatidate cytidylyltransferase catalyzes the conversion of PA into CDP-diacylglycerol. Fifth, CDP-diacylglycerol--glycerol-3-phosphate 3-phosphatidyltransferase synthesizes phosphatidylglycerophosphate (PGP). Sixth, phosphatidylglycerophosphatase and protein-tyrosine phosphatase dephosphorylates PGP to form phosphatidylglycerol (PG). Last, cardiolipin synthase catalyzes the synthesis of cardiolipin by transferring a phosphatidyl group from a second CDP-diacylglycerol to PG. It requires a divalent metal cation cofactor.

References:
PMID 16678169, PMID 21173190, PMID 22409430, PMID 18238778, PMID 24549054, PMID 7772607, PMID 14702039, PMID 17974005